Pathway: Folate biosynthesis - Leptospira interrogans serovar Linhai
KEGG pathway lis00790
Organism: Leptospira interrogans serovar Linhai (Prokaryotes > Bacteria > Spirochaetota > Leptospira)
The steps and any description are KEGG's general ones. This genome's genes are matched to them by orthology.
Class: Metabolism > Metabolism of cofactors and vitamins

PreQ1 biosynthesis, GTP => 7-Aminomethyl-7-deazaguanine (module M00988, complete in this genome):
1) GTP => Formamidopyrimidine nucleoside triphosphate. GTP + H2O <=> Formamidopyrimidine nucleoside triphosphate (R00428, EC 3.5.4.16). Catalysed by GTP cyclohydrolase IA: folE (LIL_13508).
2) Formamidopyrimidine nucleoside triphosphate => 2,5-Diaminopyrimidine nucleoside triphosphate. Formamidopyrimidine nucleoside triphosphate + H2O <=> 2,5-Diaminopyrimidine nucleoside triphosphate + Formate (R05046, EC 3.5.4.16). Catalysed by GTP cyclohydrolase IA: folE.
3) 2,5-Diaminopyrimidine nucleoside triphosphate <=> 2,5-Diamino-6-(5'-triphosphoryl-3',4'-trihydroxy-2'-oxopentyl)-amino-4-oxopyrimidine (R05048, EC 3.5.4.16). Catalysed by GTP cyclohydrolase IA: folE.
4) 2,5-Diamino-6-(5'-triphosphoryl-3',4'-trihydroxy-2'-oxopentyl)-amino-4-oxopyrimidine => 7,8-Dihydroneopterin 3'-triphosphate. 7,8-Dihydroneopterin 3'-triphosphate + H2O <=> 2,5-Diamino-6-(5'-triphosphoryl-3',4'-trihydroxy-2'-oxopentyl)-amino-4-oxopyrimidine (R04639, EC 3.5.4.16). Catalysed by GTP cyclohydrolase IA: folE.
5) 7,8-Dihydroneopterin 3'-triphosphate => 6-Carboxy-5,6,7,8-tetrahydropterin. 7,8-Dihydroneopterin 3'-triphosphate + H2O <=> 6-Carboxy-5,6,7,8-tetrahydropterin + Acetaldehyde + Triphosphate (R09959, EC 4.1.2.50). Catalysed by 6-pyruvoyltetrahydropterin/6-carboxytetrahydropterin synthase: LIL_10287, LIL_11392.
6) 6-Carboxy-5,6,7,8-tetrahydropterin => 7-Carboxy-7-carbaguanine. 6-Carboxy-5,6,7,8-tetrahydropterin <=> 7-Carboxy-7-carbaguanine + Ammonia (R10002, EC 4.3.99.3). Catalysed by 7-carboxy-7-deazaguanine synthase: nrdG (LIL_13318).
7) 7-Carboxy-7-carbaguanine => 7-Cyano-7-carbaguanine. 2 ATP + Ammonia + 7-Carboxy-7-carbaguanine <=> 2 AMP + 2 Diphosphate + 7-Cyano-7-carbaguanine (R09978, EC 6.3.4.20). Catalysed by 7-cyano-7-deazaguanine synthase: LIL_10288.
8) 7-Cyano-7-carbaguanine => 7-Aminomethyl-7-carbaguanine. 7-Aminomethyl-7-carbaguanine + 2 NADP+ <=> 7-Cyano-7-carbaguanine + 2 NADPH + 2 H+ (R07605, EC 1.7.1.13). Catalysed by 7-cyano-7-deazaguanine reductase: LIL_11955.

Tetrahydrofolate biosynthesis, GTP => THF (module M00126, partly present):
1) GTP => Formamidopyrimidine nucleoside triphosphate. Reaction R00428 (folE), as in step 1 of module M00988.
2) Formamidopyrimidine nucleoside triphosphate => 2,5-Diaminopyrimidine nucleoside triphosphate. Reaction R05046 (folE), as in step 2 of module M00988.
3) 2,5-Diaminopyrimidine nucleoside triphosphate => 2,5-Diamino-6-(5'-triphosphoryl-3',4'-trihydroxy-2'-oxopentyl)-amino-4-oxopyrimidine. Reaction R05048 (folE), as in step 3 of module M00988.
4) 2,5-Diamino-6-(5'-triphosphoryl-3',4'-trihydroxy-2'-oxopentyl)-amino-4-oxopyrimidine => 7,8-Dihydroneopterin 3'-triphosphate. Reaction R04639 (folE), as in step 4 of module M00988.
5) 7,8-Dihydroneopterin 3'-triphosphate => Dihydroneopterin phosphate. Reaction R04638. No gene is listed for this step.
6) Dihydroneopterin phosphate => 7,8-Dihydroneopterin. Reaction R04621. No gene is listed for this step.
Alternative to steps 5-6: 7,8-Dihydroneopterin 3'-triphosphate => 7,8-Dihydroneopterin. 7,8-Dihydroneopterin 3'-triphosphate + 3 H2O <=> 7,8-Dihydroneopterin + 3 Orthophosphate (R04620, EC 3.1.3.1). Catalysed by alkaline phosphatase D: phoD (LIL_13501).
7) 7,8-Dihydroneopterin => 6-(Hydroxymethyl)-7,8-dihydropterin. Reaction R03504. No gene is listed for this step.
8) 6-(Hydroxymethyl)-7,8-dihydropterin => 6-Hydroxymethyl-7,8-dihydropterin diphosphate. ATP + 6-(Hydroxymethyl)-7,8-dihydropterin <=> AMP + 6-Hydroxymethyl-7,8-dihydropterin diphosphate (R03503, EC 2.7.6.3). Catalysed by 2-amino-4-hydroxy-6-hydroxymethyldihydropteridine diphosphokinase: folK (LIL_13262).
9) From the product of step 7: 6-(Hydroxymethyl)-7,8-dihydropterin => Dihydropteroate. Reaction R03066. No gene is listed for this step.
10) From the product of step 8: 6-Hydroxymethyl-7,8-dihydropterin diphosphate => Dihydropteroate. Reaction R03067. No gene is listed for this step.
11) Dihydropteroate => Dihydrofolate. ATP + Dihydropteroate + L-Glutamate <=> ADP + Orthophosphate + Dihydrofolate (R02237, EC 6.3.2.12, 6.3.2.17). Catalysed by dihydrofolate synthase / folylpolyglutamate synthase: folC (LIL_13051).
12) Dihydrofolate <=> Tetrahydrofolate. Reaction R00936 or R00939. No gene is listed for this step.

Further reactions:
GTP => 2,5-Diamino-6-(5-phospho-D-ribosylamino)pyrimidin-4(3H)-one. GTP + 4 H2O <=> Formate + 2,5-Diamino-6-(5-phospho-D-ribosylamino)pyrimidin-4(3H)-one + 2 Orthophosphate (R00425, EC 3.5.4.25). Catalysed by 3,4-dihydroxy 2-butanone 4-phosphate synthase / GTP cyclohydrolase II: ribB (LIL_11083).
7,8-Dihydroneopterin 3'-triphosphate => 6-Pyruvoyltetrahydropterin. 7,8-Dihydroneopterin 3'-triphosphate <=> 6-Pyruvoyltetrahydropterin + Triphosphate (R04286, EC 4.2.3.12). Catalysed by 6-pyruvoyltetrahydropterin/6-carboxytetrahydropterin synthase: LIL_10287, LIL_11392.
Tetrahydrofolate <=> THF-L-glutamate. ATP + Tetrahydrofolate + L-Glutamate <=> ADP + Orthophosphate + THF-L-glutamate (R00942, EC 6.3.2.17). Catalysed by dihydrofolate synthase / folylpolyglutamate synthase: folC.
4a-Hydroxytetrahydrobiopterin => Dihydrobiopterin. 4a-Hydroxytetrahydrobiopterin <=> Dihydrobiopterin + H2O (R04734, EC 4.2.1.96). Catalysed by 4a-hydroxytetrahydrobiopterin dehydratase: phhB (LIL_20312).
Chorismate => 4-Amino-4-deoxychorismate. Chorismate + L-Glutamine <=> 4-Amino-4-deoxychorismate + L-Glutamate (R01716, EC 2.6.1.85). Catalysed by para-aminobenzoate synthetase / 4-amino-4-deoxychorismate lyase: LIL_10101.
4-Amino-4-deoxychorismate => 4-Aminobenzoate. 4-Amino-4-deoxychorismate <=> 4-Aminobenzoate + Pyruvate (R05553, EC 4.1.3.38). Catalysed by para-aminobenzoate synthetase / 4-amino-4-deoxychorismate lyase: LIL_10101.
THF-polyglutamate <=> THF-polyglutamate. ATP + THF-polyglutamate(n) + L-Glutamate <=> ADP + Orthophosphate + THF-polyglutamate(n+1) (R04241, EC 6.3.2.17). Catalysed by dihydrofolate synthase / folylpolyglutamate synthase: folC.

Modules complete in this genome:
PreQ1 biosynthesis, GTP => 7-Aminomethyl-7-deazaguanine (M00988)
